One subsystem of GCA_000011065.1 (dienerlab/2026_strain_course), a genome-scale metabolic model of an organism or community that the file does not name: 62 reactions and 15 genes.

1. ATP:D-fructose 6-phosphotransferase, EC 2.7.1.1, 2.7.1.2
   ATP + D-Fructose -> H+ + ADP + D-fructose-6-phosphate  (cytosol)
   Genes: AE015928_1_2548
   KEGG R00760; MetaNetX MNXR106668

2. ATP:D-fructose-6-phosphate 1-phosphotransferase, EC 2.7.1.11
   ATP + D-fructose-6-phosphate -> H+ + ADP + D-fructose-1,6-bisphosphate  (cytosol)
   Genes: AE015928_1_1135 or AE015928_1_2118 or AE015928_1_3441
   KEGG R00756; MetaNetX MNXR106666

3. D-fructose-1,6-bisphosphate D-glyceraldehyde-3-phosphate-lyase (glycerone-phosphate-forming), EC 4.1.2.13
   D-fructose-1,6-bisphosphate <-> Glycerone-phosphate + Glyceraldehyde3-phosphate  (cytosol)
   Genes: AE015928_1_1139 or AE015928_1_1701 or AE015928_1_1734
   KEGG R01068; MetaNetX MNXR99459

4. Sedoheptulose 1,7-bisphosphate D-glyceraldehyde-3-phosphate-lyase, EC 4.1.2.13
   Sedoheptulose 1,7-bisphosphate <-> Glycerone-phosphate + D-Erythrose4-phosphate  (cytosol)
   Genes: AE015928_1_1139 or AE015928_1_1701 or AE015928_1_1734
   KEGG R01829; MetaNetX MNXR99461

5. D-Fructose 1-phosphate D-glyceraldehyde-3-phosphate-lyase, EC 4.1.2.13
   D-fructose-1-phosphate <-> Glycerone-phosphate + D-Glyceraldehyde  (cytosol)
   Genes: AE015928_1_1139 or AE015928_1_1701 or AE015928_1_1734
   KEGG R02568; MetaNetX MNXR99460

6. beta-D-fructose-1,6-bisphosphate D-glyceraldehyde-3-phosphate-lyase (glycerone-phosphate-forming), EC 4.1.2.13
   1,6-di-O-phosphonato-beta-D-fructofuranose <-> Glycerone-phosphate + Glyceraldehyde3-phosphate  (cytosol)
   Genes: AE015928_1_1139 or AE015928_1_1701 or AE015928_1_1734

7. CTP:D-fructose-6-phosphate 1-phosphotransferase, EC 2.7.1.11
   CTP + D-fructose-6-phosphate -> H+ + CDP + D-fructose-1,6-bisphosphate  (cytosol)
   Genes: AE015928_1_1135 or AE015928_1_2118 or AE015928_1_3441
   KEGG R00767; MetaNetX MNXR106674

8. UTP:D-fructose-6-phosphate 1-phosphotransferase, EC 2.7.1.11
   UTP + D-fructose-6-phosphate -> H+ + UDP + D-fructose-1,6-bisphosphate  (cytosol)
   Genes: AE015928_1_1135 or AE015928_1_2118 or AE015928_1_3441
   KEGG R00769; MetaNetX MNXR106676

9. ITP:D-fructose-6-phosphate 1-phosphotransferase, EC 2.7.1.11
   ITP + D-fructose-6-phosphate -> H+ + IDP + D-fructose-1,6-bisphosphate  (cytosol)
   Genes: AE015928_1_1135 or AE015928_1_2118 or AE015928_1_3441
   KEGG R00770; MetaNetX MNXR106677

10. D-glucose-6-phosphate aldose-ketose-isomerase, EC 5.3.1.9
   D-glucose-6-phosphate <-> D-fructose-6-phosphate  (cytosol)
   Genes: AE015928_1_2180 or AE015928_1_3311 or AE015928_1_4212
   KEGG R00771; MetaNetX MNXR106678

11. beta-D-Glucose 6-phosphate ketol-isomerase, EC 5.3.1.9
   beta-D-Glucose 6-phosphate <-> D-fructose-6-phosphate  (cytosol)
   Genes: AE015928_1_2180 or AE015928_1_3311 or AE015928_1_4212

12. ITP:D-fructose 6-phosphotransferase, EC 2.7.1.1, 2.7.1.2
   D-Fructose + ITP -> H+ + IDP + D-fructose-6-phosphate  (cytosol)
   Genes: AE015928_1_2548
   KEGG R00876; MetaNetX MNXR106729

13. dATP:D-fructose 6-phosphotransferase, EC 2.7.1.1, 2.7.1.2
   D-Fructose + dATP -> H+ + D-fructose-6-phosphate + dADP  (cytosol)
   Genes: AE015928_1_2548
   KEGG R01140; MetaNetX MNXR106836

14. ATP:D-mannose 6-phosphotransferase, EC 2.7.1.1, 2.7.1.2
   ATP + D-Mannose -> H+ + ADP + D-mannose-6-phosphate  (cytosol)
   Genes: AE015928_1_2548
   KEGG R01326; MetaNetX MNXR95795

15. ITP:D-mannose 6-phosphotransferase, EC 2.7.1.1, 2.7.1.2
   ITP + D-Mannose -> H+ + IDP + D-mannose-6-phosphate  (cytosol)
   Genes: AE015928_1_2548
   KEGG R01327; MetaNetX MNXR105328

16. dATP:D-mannose 6-phosphotransferase, EC 2.7.1.1, 2.7.1.2
   dATP + D-Mannose -> H+ + dADP + D-mannose-6-phosphate  (cytosol)
   Genes: AE015928_1_2548
   KEGG R01330; MetaNetX MNXR105329

17. ATP:beta-D-glucose 6-phosphotransferase, EC 2.7.1.1, 2.7.1.2
   beta-D-Glucose + ATP -> H+ + ADP + beta-D-Glucose 6-phosphate  (cytosol)
   Genes: AE015928_1_2548
   KEGG R01600; MetaNetX MNXR107081

18. alpha-D-Glucose 6-phosphate ketol-isomerase, EC 5.3.1.9
   D-glucose-6-phosphate <-> beta-D-Glucose 6-phosphate  (cytosol)
   Genes: AE015928_1_2180 or AE015928_1_3311 or AE015928_1_4212

19. ATP:Sedoheptulose 7-phosphate 1-phosphotransferase, EC 2.7.1.11
   ATP + Sedoheptulose7-phosphate -> H+ + ADP + Sedoheptulose 1,7-bisphosphate  (cytosol)
   Genes: AE015928_1_1135 or AE015928_1_2118 or AE015928_1_3441
   KEGG R01843; MetaNetX MNXR102510

20. CTP:Sedoheptulose 7-phosphate 1-phosphotransferase, EC 2.7.1.11
   CTP + Sedoheptulose7-phosphate -> H+ + CDP + Sedoheptulose 1,7-bisphosphate  (cytosol)
   Genes: AE015928_1_1135 or AE015928_1_2118 or AE015928_1_3441

21. UTP:Sedoheptulose 7-phosphate 1-phosphotransferase, EC 2.7.1.11
   UTP + Sedoheptulose7-phosphate -> H+ + UDP + Sedoheptulose 1,7-bisphosphate  (cytosol)
   Genes: AE015928_1_1135 or AE015928_1_2118 or AE015928_1_3441

22. ITP:Sedoheptulose 7-phosphate 1-phosphotransferase, EC 2.7.1.11
   ITP + Sedoheptulose7-phosphate -> H+ + IDP + Sedoheptulose 1,7-bisphosphate  (cytosol)
   Genes: AE015928_1_1135 or AE015928_1_2118 or AE015928_1_3441

23. ATP:D-glucosamine 6-phosphotransferase, EC 2.7.1.1, 2.7.1.2
   ATP + GLUM -> H+ + ADP + D-Glucosamine phosphate  (cytosol)
   Genes: AE015928_1_2548
   KEGG R01961; MetaNetX MNXR100613

24. ITP:D-glucosamine 6-phosphotransferase, EC 2.7.1.1, 2.7.1.2
   ITP + GLUM -> H+ + IDP + D-Glucosamine phosphate  (cytosol)
   Genes: AE015928_1_2548
   KEGG R01964; MetaNetX MNXR105330

25. dATP:D-glucosamine 6-phosphotransferase, EC 2.7.1.1, 2.7.1.2
   dATP + GLUM -> H+ + D-Glucosamine phosphate + dADP  (cytosol)
   Genes: AE015928_1_2548
   KEGG R01965; MetaNetX MNXR105331

26. ATP:D-hexose 6-phosphotransferase, EC 2.7.1.1, 2.7.1.2
   ATP + D-Hexose -> ADP + D-Hexose 6-phosphate  (cytosol)
   Genes: AE015928_1_2548
   KEGG R02848; MetaNetX MNXR107773

27. ITP:D-hexose 6-phosphotransferase, EC 2.7.1.1, 2.7.1.2
   ITP + D-Hexose -> IDP + D-Hexose 6-phosphate  (cytosol)
   Genes: AE015928_1_2548
   KEGG R02849; MetaNetX MNXR107774

28. dATP:D-hexose 6-phosphotransferase, EC 2.7.1.1, 2.7.1.2
   dATP + D-Hexose -> dADP + D-Hexose 6-phosphate  (cytosol)
   Genes: AE015928_1_2548
   KEGG R02850; MetaNetX MNXR107775

29. ATP:D-hexose 6-phosphotransferase, EC 2.7.1.1, 2.7.1.2
   ATP + Sorbitol -> H+ + ADP + Sorbitol 6-phosphate  (cytosol)
   Genes: AE015928_1_2548
   KEGG R02865; MetaNetX MNXR107786

30. ITP:D-hexose 6-phosphotransferase, EC 2.7.1.1, 2.7.1.2
   ITP + Sorbitol -> H+ + IDP + Sorbitol 6-phosphate  (cytosol)
   Genes: AE015928_1_2548
   KEGG R02867; MetaNetX MNXR107788

31. dATP:D-hexose 6-phosphotransferase, EC 2.7.1.1, 2.7.1.2
   dATP + Sorbitol -> H+ + dADP + Sorbitol 6-phosphate  (cytosol)
   Genes: AE015928_1_2548
   KEGG R02868; MetaNetX MNXR107789

32. ATP:D-tagatose-6-phosphate 1-phosphotransferase, EC 2.7.1.11
   ATP + D-Tagatose 6-phosphate -> H+ + ADP + D-Tagatose 1,6-biphosphate  (cytosol)
   Genes: AE015928_1_1135 or AE015928_1_2118 or AE015928_1_3441
   KEGG R03236; MetaNetX MNXR102509

33. CTP:D-Tagatose 6-phosphate 1-phosphotransferase, EC 2.7.1.11
   CTP + D-Tagatose 6-phosphate -> H+ + CDP + D-Tagatose 1,6-biphosphate  (cytosol)
   Genes: AE015928_1_1135 or AE015928_1_2118 or AE015928_1_3441
   KEGG R03237; MetaNetX MNXR108039

34. UTP:D-Tagatose 6-phosphate 1-phosphotransferase, EC 2.7.1.11
   UTP + D-Tagatose 6-phosphate -> H+ + UDP + D-Tagatose 1,6-biphosphate  (cytosol)
   Genes: AE015928_1_1135 or AE015928_1_2118 or AE015928_1_3441
   KEGG R03238; MetaNetX MNXR108040

35. ITP:D-Tagatose 6-phosphate 1-phosphotransferase, EC 2.7.1.11
   ITP + D-Tagatose 6-phosphate -> H+ + IDP + D-Tagatose 1,6-biphosphate  (cytosol)
   Genes: AE015928_1_1135 or AE015928_1_2118 or AE015928_1_3441
   KEGG R03239; MetaNetX MNXR108041

36. D-glucose transport in via proton symport
   H+ [extracellular space] + D-Glucose [extracellular space] -> H+ [cytosol] + D-Glucose [cytosol]
   Genes: AE015928_1_2873 or AE015928_1_349 or AE015928_1_363 or AE015928_1_3709 or AE015928_1_4509
   MetaNetX MNXR100238

37. ATP:D-glucose 6-phosphotransferase, EC 2.7.1.1, 2.7.1.2
   D-Glucose + ATP -> H+ + ADP + D-glucose-6-phosphate  (cytosol)
   Genes: AE015928_1_2548
   KEGG R00299; MetaNetX MNXR100612

38. ITP:D-glucose 6-phosphotransferase, EC 2.7.1.1, 2.7.1.2
   D-Glucose + ITP -> H+ + D-glucose-6-phosphate + IDP  (cytosol)
   Genes: AE015928_1_2548
   KEGG R00725; MetaNetX MNXR105324

39. dATP:D-glucose 6-phosphotransferase, EC 2.7.1.1, 2.7.1.2
   D-Glucose + dATP -> H+ + D-glucose-6-phosphate + dADP  (cytosol)
   Genes: AE015928_1_2548
   KEGG R01139; MetaNetX MNXR105325

40. ITP:D-glucose 6-phosphotransferase, EC 2.7.1.1, 2.7.1.2
   ITP + ALPHA-D-GLUCOSE -> H+ + IDP + 6-O-phosphonato-alpha-D-glucopyranose  (cytosol)
   Genes: AE015928_1_2548

41. alpha-D-Glucose 6-phosphate ketol-isomerase, EC 5.3.1.9
   6-O-phosphonato-alpha-D-glucopyranose <-> 6-O-phosphonato-beta-D-fructofuranose  (cytosol)
   Genes: AE015928_1_2180 or AE015928_1_3311 or AE015928_1_4212

42. CTP:D-fructose-6-phosphate 1-phosphotransferase, EC 2.7.1.11
   CTP + 6-O-phosphonato-beta-D-fructofuranose -> H+ + CDP + 1,6-di-O-phosphonato-beta-D-fructofuranose  (cytosol)
   Genes: AE015928_1_1135 or AE015928_1_2118 or AE015928_1_3441

43. UTP:D-fructose-6-phosphate 1-phosphotransferase, EC 2.7.1.11
   UTP + 6-O-phosphonato-beta-D-fructofuranose -> H+ + UDP + 1,6-di-O-phosphonato-beta-D-fructofuranose  (cytosol)
   Genes: AE015928_1_1135 or AE015928_1_2118 or AE015928_1_3441

44. ITP:D-fructose-6-phosphate 1-phosphotransferase, EC 2.7.1.11
   ITP + 6-O-phosphonato-beta-D-fructofuranose -> H+ + IDP + 1,6-di-O-phosphonato-beta-D-fructofuranose  (cytosol)
   Genes: AE015928_1_1135 or AE015928_1_2118 or AE015928_1_3441

45. ATP:D-fructose-6-phosphate 1-phosphotransferase, EC 2.7.1.11
   ATP + 6-O-phosphonato-beta-D-fructofuranose -> H+ + ADP + 1,6-di-O-phosphonato-beta-D-fructofuranose  (cytosol)
   Genes: AE015928_1_1135 or AE015928_1_2118 or AE015928_1_3441

46. ITP:D-glucose 6-phosphotransferase, EC 2.7.1.1, 2.7.1.2
   beta-D-Glucose + ITP -> H+ + IDP + beta-D-Glucose 6-phosphate  (cytosol)
   Genes: AE015928_1_2548

47. ATP:D-fructose 6-phosphotransferase, EC 2.7.1.1, 2.7.1.2
   ATP + D-Fructose -> H+ + ADP + 6-O-phosphonato-beta-D-fructofuranose  (cytosol)
   Genes: AE015928_1_2548

48. ITP:D-fructose 6-phosphotransferase, EC 2.7.1.1, 2.7.1.2
   D-Fructose + ITP -> H+ + IDP + 6-O-phosphonato-beta-D-fructofuranose  (cytosol)
   Genes: AE015928_1_2548

49. dATP:D-glucose 6-phosphotransferase, EC 2.7.1.1, 2.7.1.2
   dATP + ALPHA-D-GLUCOSE -> H+ + dADP + 6-O-phosphonato-alpha-D-glucopyranose  (cytosol)
   Genes: AE015928_1_2548

50. dATP:D-glucose 6-phosphotransferase, EC 2.7.1.1, 2.7.1.2
   beta-D-Glucose + dATP -> H+ + dADP + beta-D-Glucose 6-phosphate  (cytosol)
   Genes: AE015928_1_2548

51. dATP:D-fructose 6-phosphotransferase, EC 2.7.1.1, 2.7.1.2
   D-Fructose + dATP -> H+ + dADP + 6-O-phosphonato-beta-D-fructofuranose  (cytosol)
   Genes: AE015928_1_2548

52. ATP:D-mannose 6-phosphotransferase, EC 2.7.1.1, 2.7.1.2
   ATP + ALPHA-D-MANNOSE -> H+ + ADP + D-mannose-6-phosphate  (cytosol)
   Genes: AE015928_1_2548

53. ATP:D-mannose 6-phosphotransferase, EC 2.7.1.1, 2.7.1.2
   ATP + beta-D-Mannose -> H+ + ADP + D-mannose-6-phosphate  (cytosol)
   Genes: AE015928_1_2548

54. ITP:D-mannose 6-phosphotransferase, EC 2.7.1.1, 2.7.1.2
   ITP + ALPHA-D-MANNOSE -> H+ + IDP + D-mannose-6-phosphate  (cytosol)
   Genes: AE015928_1_2548

55. ITP:D-mannose 6-phosphotransferase, EC 2.7.1.1, 2.7.1.2
   ITP + beta-D-Mannose -> H+ + IDP + D-mannose-6-phosphate  (cytosol)
   Genes: AE015928_1_2548

56. dATP:D-mannose 6-phosphotransferase, EC 2.7.1.1, 2.7.1.2
   dATP + ALPHA-D-MANNOSE -> H+ + dADP + D-mannose-6-phosphate  (cytosol)
   Genes: AE015928_1_2548

57. dATP:D-mannose 6-phosphotransferase, EC 2.7.1.1, 2.7.1.2
   dATP + beta-D-Mannose -> H+ + dADP + D-mannose-6-phosphate  (cytosol)
   Genes: AE015928_1_2548

58. ATP:alpha-D-glucose 6-phosphotransferase, EC 2.7.1.1, 2.7.1.2
   ATP + ALPHA-D-GLUCOSE -> H+ + ADP + 6-O-phosphonato-alpha-D-glucopyranose  (cytosol)
   Genes: AE015928_1_2548

59. ATP:D-glucosamine 6-phosphotransferase, EC 2.7.1.1, 2.7.1.2
   ATP + beta-D-Glucosamine -> H+ + ADP + D-Glucosamine phosphate  (cytosol)
   Genes: AE015928_1_2548

60. ITP:D-glucosamine 6-phosphotransferase, EC 2.7.1.1, 2.7.1.2
   ITP + beta-D-Glucosamine -> H+ + IDP + D-Glucosamine phosphate  (cytosol)
   Genes: AE015928_1_2548

61. dATP:D-glucosamine 6-phosphotransferase, EC 2.7.1.1, 2.7.1.2
   dATP + beta-D-Glucosamine -> H+ + D-Glucosamine phosphate + dADP  (cytosol)
   Genes: AE015928_1_2548

62. ATP:D-fructose 6-phosphotransferase, EC 2.7.1.1, 2.7.1.2
   ATP + FRUCTOSE -> H+ + ADP + 6-O-phosphonato-beta-D-fructofuranose  (cytosol)
   Genes: AE015928_1_2548

Subsystem: 1,3-propanediol biosynthesis (engineered)